BL7 (wtscott31/megasphaera-mjr8396c-gem): 2'-deoxy-alpha-D-ribose 1-phosphate degradation
Organism: an organism or community that the file does not name
3 reactions and 2 genes.

1. D-Ribose 1,5-phosphomutase, EC 5.4.2.2
   Ribose 1-phosphate ⇌ ribose-5-phosphate  (cytosol)
   Genes: APHX01000006_1_14 or APHX01000031_1_2

2. 2-Deoxy-D-ribose 1-phosphate 1,5-phosphomutase, EC 5.4.2.7
   deoxyribose-1-phosphate ⇌ deoxyribose-5-phosphate  (cytosol)
   Genes: APHX01000031_1_2

3. D-Ribose 1,5-phosphomutase, EC 5.4.2.2
   Ribose 1-phosphate ⇌ alpha-D-Ribose 5-phosphate  (cytosol)
   Genes: APHX01000006_1_14 or APHX01000031_1_2